De Novo Triacylglycerol Biosynthesis TG(10:0/i-13:0/i-21:0) (SMP0105156, PW106197)

Organism: Rattus norvegicus
Category: Metabolic

Description
A triglyceride (TG, triacylglycerol, TAG, or triacylglyceride) is an ester derived from glycerol and three fatty acids. Triglycerides are the main constituents of body fat in humans and other animals, as well as vegetable fat. They are also present in the blood to enable the bidirectional transference of adipose fat and blood glucose from the liver, and are a major component of human skin oils (Wikipedia). De novo biosynthesis of triglycerides is also known as the phosphatidic acid pathway, and it is mainly associated with the liver and adipose tissue. All membrane-localized enzymes are coloured dark green in the image. First, dihydroxyacetone phosphate (or glycerone phosphate) from glycolysis is used by the cytosolic enzyme glycerol-3-phosphate dehydrogenase [NAD(+)] to synthesize sn-glycerol 3-phosphate. Second, the mitochondrial outer membrane enzyme glycerol-3-phosphate acyltransferase esterifies an acyl-group to the sn-1 position of sn-glycerol 3-phosphate to form 1-acyl-sn-glycerol 3-phosphate (lysophosphatidic acid or LPA). The next three steps are localized to the endoplasmic reticulum membrane. The enzyme 1-acyl-sn-glycerol-3-phosphate acyltransferase converts LPA into phosphatidic acid (1,2-diacyl-sn-glycerol 3-phosphate) by esterifying an acyl-group to the sn-2 position of the glycerol backbone. Next, magnesium-dependent phosphatidate phosphatase catalyzes the conversion of phosphatidic acid into diacylglycerol. Last, the enzyme diacylglycerol O-acyltransferase synthesizes triacylglycerol from diacylglycerol and a fatty acyl-CoA.

Proteins
Glycerol-3-phosphate dehydrogenase [NAD(+)] (Gpd1l, D3ZAP9); Glycerol-3-phosphate acyltransferase 2, mitochondrial (Gpat2, D3ZI76); 1-acylglycerol-3-phosphate O-acyltransferase 1; Lipin 2; Diacylglycerol O-acyltransferase 1 (Dgat1, Q9ERM3)

Metabolites
Coenzyme A; DG(10:0/i-13:0/0:0); Decanoyl-CoA; Dihydroxyacetone phosphate; Glycerol 3-phosphate; Hydrogen Ion; Isoheneicosanoyl-CoA; Isotridecanoyl-CoA; LPA(10:0/0:0); NAD; NADH; PA(10:0/i-13:0); Phosphate; TG(10:0/i-13:0/i-21:0); Water

Reactions
1. NADH + Dihydroxyacetone phosphate + Hydrogen Ion => NAD + Glycerol 3-phosphate; enzyme: Glycerol-3-phosphate dehydrogenase [NAD(+)], cytoplasmic (Gpd1l)
2. Decanoyl-CoA + Glycerol 3-phosphate => Coenzyme A + LPA(10:0/0:0); enzyme: Glycerol-3-phosphate acyltransferase 2, mitochondrial (Gpat2)
3. Transport: LPA(10:0/0:0) [Mitochondrial Outer Membrane] => LPA(10:0/0:0) [Endoplasmic Reticulum Membrane]
4. LPA(10:0/0:0) + Isotridecanoyl-CoA => Coenzyme A + PA(10:0/i-13:0); enzyme: 1-acylglycerol-3-phosphate O-acyltransferase 1
5. Water + PA(10:0/i-13:0) => DG(10:0/i-13:0/0:0) + Phosphate; enzyme: Lipin 2
6. DG(10:0/i-13:0/0:0) + Isoheneicosanoyl-CoA => Coenzyme A + TG(10:0/i-13:0/i-21:0); enzyme: Diacylglycerol O-acyltransferase (Dgat1)

Linked pathways
Glycolysis via Dihydroxyacetone phosphate